A KEGG organism pathway
Organism: Mycobacterium simiae (Prokaryotes > Bacteria > Actinomycetota > Mycobacterium)
Derived from the reference map by orthology, which does not show that the pathway is active here.

## Reaction sequence 1
1) Acetyl-[acyl-carrier protein] + Malonyl-[acyl-carrier protein] => Acetoacetyl-[acp]. Acetyl-[acyl-carrier protein] + Malonyl-[acyl-carrier protein] <=> Acetoacetyl-[acp] + CO2 + Acyl-carrier protein (R04355, EC 2.3.1.-). Catalysed by fatty acid synthase, bacteria type: fas (MSIM_40990).
2) Acetoacetyl-[acp] => (3R)-3-Hydroxybutanoyl-[acyl-carrier protein]. (3R)-3-Hydroxybutanoyl-[acyl-carrier protein] + NADP+ <=> Acetoacetyl-[acp] + NADPH + H+ (R04533, EC 1.1.1.100, 2.3.1.-). Catalysed by 3-oxoacyl-[acyl-carrier protein] reductase: MSIM_12430, fabG4 (MSIM_20250), MSIM_22950, MSIM_31770, MSIM_34040, fabG_3 (MSIM_34210), MSIM_34260, MSIM_35190, MSIM_35590, MSIM_35600, fabG2 (MSIM_40200); fatty acid synthase, bacteria type: fas.
3) (3R)-3-Hydroxybutanoyl-[acyl-carrier protein] => But-2-enoyl-[acyl-carrier protein]. (3R)-3-Hydroxybutanoyl-[acyl-carrier protein] <=> But-2-enoyl-[acyl-carrier protein] + H2O (R04428, EC 2.3.1.-). Catalysed by fatty acid synthase, bacteria type: fas.
4) But-2-enoyl-[acyl-carrier protein] => Butyryl-[acp]. Butyryl-[acp] + NAD+ <=> But-2-enoyl-[acyl-carrier protein] + NADH + H+ (R04429, EC 1.3.1.9, 2.3.1.-). Catalysed by enoyl-[acyl-carrier protein] reductase II: MSIM_50220; fatty acid synthase, bacteria type: fas.
5) Butyryl-[acp] + Malonyl-[acyl-carrier protein] => 3-Oxohexanoyl-[acp]. Butyryl-[acp] + Malonyl-[acyl-carrier protein] <=> 3-Oxohexanoyl-[acp] + CO2 + Acyl-carrier protein (R04952, EC 2.3.1.-). Catalysed by fatty acid synthase, bacteria type: fas.
6) 3-Oxohexanoyl-[acp] => (3R)-3-Hydroxyhexanoyl-[acyl-carrier protein]. (3R)-3-Hydroxyhexanoyl-[acyl-carrier protein] + NADP+ <=> 3-Oxohexanoyl-[acp] + NADPH + H+ (R04953, EC 1.1.1.100, 2.3.1.-). Catalysed by 3-oxoacyl-[acyl-carrier protein] reductase: MSIM_12430, fabG4, MSIM_22950, MSIM_31770, MSIM_34040, fabG_3, MSIM_34260, MSIM_35190, MSIM_35590, MSIM_35600, fabG2; fatty acid synthase, bacteria type: fas.
7) (3R)-3-Hydroxyhexanoyl-[acyl-carrier protein] => trans-Hex-2-enoyl-[acp]. (3R)-3-Hydroxyhexanoyl-[acyl-carrier protein] <=> trans-Hex-2-enoyl-[acp] + H2O (R04954, EC 2.3.1.-). Catalysed by fatty acid synthase, bacteria type: fas.
8) trans-Hex-2-enoyl-[acp] => Hexanoyl-[acp]. Hexanoyl-[acp] + NAD+ <=> trans-Hex-2-enoyl-[acp] + NADH + H+ (R04955, EC 1.3.1.9, 2.3.1.-). Catalysed by enoyl-[acyl-carrier protein] reductase II: MSIM_50220; fatty acid synthase, bacteria type: fas.
9) Hexanoyl-[acp] + Malonyl-[acyl-carrier protein] => 3-Oxooctanoyl-[acp]. Hexanoyl-[acp] + Malonyl-[acyl-carrier protein] <=> 3-Oxooctanoyl-[acp] + CO2 + Acyl-carrier protein (R04957, EC 2.3.1.-). Catalysed by fatty acid synthase, bacteria type: fas.
10) 3-Oxooctanoyl-[acp] => (3R)-3-Hydroxyoctanoyl-[acyl-carrier protein]. (3R)-3-Hydroxyoctanoyl-[acyl-carrier protein] + NADP+ <=> 3-Oxooctanoyl-[acp] + NADPH + H+ (R04536, EC 1.1.1.100, 2.3.1.-). Catalysed by 3-oxoacyl-[acyl-carrier protein] reductase: MSIM_12430, fabG4, MSIM_22950, MSIM_31770, MSIM_34040, fabG_3, MSIM_34260, MSIM_35190, MSIM_35590, MSIM_35600, fabG2; fatty acid synthase, bacteria type: fas.
11) (3R)-3-Hydroxyoctanoyl-[acyl-carrier protein] => trans-Oct-2-enoyl-[acp]. (3R)-3-Hydroxyoctanoyl-[acyl-carrier protein] <=> trans-Oct-2-enoyl-[acp] + H2O (R04537, EC 2.3.1.-). Catalysed by fatty acid synthase, bacteria type: fas.
12) trans-Oct-2-enoyl-[acp] => Octanoyl-[acp]. Octanoyl-[acp] + NAD+ <=> trans-Oct-2-enoyl-[acp] + NADH + H+ (R04958, EC 1.3.1.9, 2.3.1.-). Catalysed by enoyl-[acyl-carrier protein] reductase II: MSIM_50220; fatty acid synthase, bacteria type: fas.
13) Octanoyl-[acp] + Malonyl-[acyl-carrier protein] => 3-Oxodecanoyl-[acp]. Octanoyl-[acp] + Malonyl-[acyl-carrier protein] <=> 3-Oxodecanoyl-[acp] + CO2 + Acyl-carrier protein (R04960, EC 2.3.1.-). Catalysed by fatty acid synthase, bacteria type: fas.
14) 3-Oxodecanoyl-[acp] => (3R)-3-Hydroxydecanoyl-[acyl-carrier protein]. (3R)-3-Hydroxydecanoyl-[acyl-carrier protein] + NADP+ <=> 3-Oxodecanoyl-[acp] + NADPH (R04534, EC 1.1.1.100, 2.3.1.-). Catalysed by 3-oxoacyl-[acyl-carrier protein] reductase: MSIM_12430, fabG4, MSIM_22950, MSIM_31770, MSIM_34040, fabG_3, MSIM_34260, MSIM_35190, MSIM_35590, MSIM_35600, fabG2; fatty acid synthase, bacteria type: fas.
15) (3R)-3-Hydroxydecanoyl-[acyl-carrier protein] => trans-Dec-2-enoyl-[acp]. (3R)-3-Hydroxydecanoyl-[acyl-carrier protein] <=> trans-Dec-2-enoyl-[acp] + H2O (R04535, EC 2.3.1.-). Catalysed by fatty acid synthase, bacteria type: fas.
16) trans-Dec-2-enoyl-[acp] => Decanoyl-[acp]. Decanoyl-[acp] + NAD+ <=> trans-Dec-2-enoyl-[acp] + NADH + H+ (R04961, EC 1.3.1.9, 2.3.1.-). Catalysed by enoyl-[acyl-carrier protein] reductase II: MSIM_50220; fatty acid synthase, bacteria type: fas.
17) Decanoyl-[acp] + Malonyl-[acyl-carrier protein] => 3-Oxododecanoyl-[acp]. Decanoyl-[acp] + Malonyl-[acyl-carrier protein] <=> 3-Oxododecanoyl-[acp] + CO2 + Acyl-carrier protein (R04963, EC 2.3.1.-). Catalysed by fatty acid synthase, bacteria type: fas.
18) 3-Oxododecanoyl-[acp] => (3R)-3-Hydroxydodecanoyl-[acyl-carrier protein]. (3R)-3-Hydroxydodecanoyl-[acyl-carrier protein] + NADP+ <=> 3-Oxododecanoyl-[acp] + NADPH + H+ (R04964, EC 1.1.1.100, 2.3.1.-). Catalysed by 3-oxoacyl-[acyl-carrier protein] reductase: MSIM_12430, fabG4, MSIM_22950, MSIM_31770, MSIM_34040, fabG_3, MSIM_34260, MSIM_35190, MSIM_35590, MSIM_35600, fabG2; fatty acid synthase, bacteria type: fas.
19) (3R)-3-Hydroxydodecanoyl-[acyl-carrier protein] => trans-Dodec-2-enoyl-[acp]. (3R)-3-Hydroxydodecanoyl-[acyl-carrier protein] <=> trans-Dodec-2-enoyl-[acp] + H2O (R04965, EC 2.3.1.-). Catalysed by fatty acid synthase, bacteria type: fas.
20) trans-Dodec-2-enoyl-[acp] => Dodecanoyl-[acyl-carrier protein]. Dodecanoyl-[acyl-carrier protein] + NAD+ <=> trans-Dodec-2-enoyl-[acp] + NADH + H+ (R04724, EC 1.3.1.9, 2.3.1.-). Catalysed by enoyl-[acyl-carrier protein] reductase II: MSIM_50220; fatty acid synthase, bacteria type: fas.
21) Dodecanoyl-[acyl-carrier protein] + Malonyl-[acyl-carrier protein] => 3-Oxotetradecanoyl-[acp]. Dodecanoyl-[acyl-carrier protein] + Malonyl-[acyl-carrier protein] <=> 3-Oxotetradecanoyl-[acp] + CO2 + Acyl-carrier protein (R04726, EC 2.3.1.-). Catalysed by fatty acid synthase, bacteria type: fas.
22) 3-Oxotetradecanoyl-[acp] => (3R)-3-Hydroxytetradecanoyl-[acyl-carrier protein]. (3R)-3-Hydroxytetradecanoyl-[acyl-carrier protein] + NADP+ <=> 3-Oxotetradecanoyl-[acp] + NADPH + H+ (R04566, EC 1.1.1.100, 2.3.1.-). Catalysed by 3-oxoacyl-[acyl-carrier protein] reductase: MSIM_12430, fabG4, MSIM_22950, MSIM_31770, MSIM_34040, fabG_3, MSIM_34260, MSIM_35190, MSIM_35590, MSIM_35600, fabG2; fatty acid synthase, bacteria type: fas.
23) (3R)-3-Hydroxytetradecanoyl-[acyl-carrier protein] => trans-Tetradec-2-enoyl-[acp]. (3R)-3-Hydroxytetradecanoyl-[acyl-carrier protein] <=> trans-Tetradec-2-enoyl-[acp] + H2O (R04568, EC 2.3.1.-). Catalysed by fatty acid synthase, bacteria type: fas.
24) trans-Tetradec-2-enoyl-[acp] => Tetradecanoyl-[acp]. Tetradecanoyl-[acp] + NAD+ <=> trans-Tetradec-2-enoyl-[acp] + NADH + H+ (R04966, EC 1.3.1.9, 2.3.1.-). Catalysed by enoyl-[acyl-carrier protein] reductase II: MSIM_50220; fatty acid synthase, bacteria type: fas.
25) Tetradecanoyl-[acp] + Malonyl-[acyl-carrier protein] => 3-Oxohexadecanoyl-[acp]. Tetradecanoyl-[acp] + Malonyl-[acyl-carrier protein] <=> 3-Oxohexadecanoyl-[acp] + CO2 + Acyl-carrier protein (R04968, EC 2.3.1.-). Catalysed by fatty acid synthase, bacteria type: fas.
26) 3-Oxohexadecanoyl-[acp] => (3R)-3-Hydroxypalmitoyl-[acyl-carrier protein]. (3R)-3-Hydroxypalmitoyl-[acyl-carrier protein] + NADP+ <=> 3-Oxohexadecanoyl-[acp] + NADPH + H+ (R04543, EC 1.1.1.100, 2.3.1.-). Catalysed by 3-oxoacyl-[acyl-carrier protein] reductase: MSIM_12430, fabG4, MSIM_22950, MSIM_31770, MSIM_34040, fabG_3, MSIM_34260, MSIM_35190, MSIM_35590, MSIM_35600, fabG2; fatty acid synthase, bacteria type: fas.
27) (3R)-3-Hydroxypalmitoyl-[acyl-carrier protein] => trans-Hexadec-2-enoyl-[acp]. (3R)-3-Hydroxypalmitoyl-[acyl-carrier protein] <=> trans-Hexadec-2-enoyl-[acp] + H2O (R04544, EC 2.3.1.-). Catalysed by fatty acid synthase, bacteria type: fas.
28) trans-Hexadec-2-enoyl-[acp] => Hexadecanoyl-[acp]. Hexadecanoyl-[acp] + NAD+ <=> trans-Hexadec-2-enoyl-[acp] + NADH + H+ (R04969, EC 1.3.1.9, 2.3.1.-). Catalysed by enoyl-[acyl-carrier protein] reductase II: MSIM_50220; fatty acid synthase, bacteria type: fas.

## Reaction sequence 2 (genes listed for only part of it)
1) Palmitoyl-CoA => trans-Hexadec-2-enoyl-CoA. Palmitoyl-CoA + FAD <=> trans-Hexadec-2-enoyl-CoA + FADH2 (R01279, EC 1.3.3.6, 1.3.8.7, 1.3.8.8). Catalysed by acyl-CoA oxidase: MSIM_43200; acyl-CoA dehydrogenase: MSIM_09570, fadE23 (MSIM_10820), MSIM_10910, fadE4 (MSIM_20430), fadE2 (MSIM_21710), fadE1 (MSIM_22060), MSIM_23390, MSIM_24700, MSIM_26430, MSIM_31940, fadE13 (MSIM_34890); long-chain-acyl-CoA dehydrogenase: fadE20 (MSIM_05200), MSIM_18730.
2) trans-Hexadec-2-enoyl-CoA <=> (S)-3-Hydroxyhexadecanoyl-CoA. (S)-3-Hydroxyhexadecanoyl-CoA <=> trans-Hexadec-2-enoyl-CoA + H2O (R04738, EC 4.2.1.17). Catalysed by enoyl-CoA hydratase: echA12 (MSIM_02110), echA17 (MSIM_08820), echA8 (MSIM_37060), echA14 (MSIM_41350); 3-hydroxyacyl-CoA dehydrogenase / enoyl-CoA hydratase / 3-hydroxybutyryl-CoA epimerase: fadB (MSIM_32650).
3) (S)-3-Hydroxyhexadecanoyl-CoA <=> 3-Oxopalmitoyl-CoA. (S)-3-Hydroxyhexadecanoyl-CoA + NAD+ <=> 3-Oxopalmitoyl-CoA + NADH + H+ (R04737, EC 1.1.1.35). Catalysed by 3-hydroxyacyl-CoA dehydrogenase / enoyl-CoA hydratase / 3-hydroxybutyryl-CoA epimerase: fadB.
4) 3-Oxopalmitoyl-CoA <=> Tetradecanoyl-CoA + Acetyl-CoA. Tetradecanoyl-CoA + Acetyl-CoA <=> CoA + 3-Oxopalmitoyl-CoA (R03991, EC 2.3.1.16). Catalysed by acetyl-CoA acyltransferase: fadA6 (MSIM_29240), fadA5 (MSIM_29330), ltp1 (MSIM_05960), MSIM_12520, MSIM_31960, MSIM_37930.
5) Tetradecanoyl-CoA => trans-Tetradec-2-enoyl-CoA. Tetradecanoyl-CoA + FAD <=> trans-Tetradec-2-enoyl-CoA + FADH2 (R03990, EC 1.3.3.6, 1.3.8.7, 1.3.8.8). Catalysed by acyl-CoA oxidase: MSIM_43200; acyl-CoA dehydrogenase: MSIM_09570, fadE23, MSIM_10910, fadE4, fadE2, fadE1, MSIM_23390, MSIM_24700, MSIM_26430, MSIM_31940, fadE13; long-chain-acyl-CoA dehydrogenase: fadE20, MSIM_18730.
6) trans-Tetradec-2-enoyl-CoA <=> (S)-3-Hydroxytetradecanoyl-CoA. (S)-3-Hydroxytetradecanoyl-CoA <=> trans-Tetradec-2-enoyl-CoA + H2O (R04740, EC 4.2.1.17). Catalysed by enoyl-CoA hydratase: echA12, echA17, echA8, echA14; 3-hydroxyacyl-CoA dehydrogenase / enoyl-CoA hydratase / 3-hydroxybutyryl-CoA epimerase: fadB.
7) (S)-3-Hydroxytetradecanoyl-CoA <=> 3-Oxotetradecanoyl-CoA. (S)-3-Hydroxytetradecanoyl-CoA + NAD+ <=> 3-Oxotetradecanoyl-CoA + NADH (R04739, EC 1.1.1.35). Catalysed by 3-hydroxyacyl-CoA dehydrogenase / enoyl-CoA hydratase / 3-hydroxybutyryl-CoA epimerase: fadB.
8) 3-Oxotetradecanoyl-CoA <=> Lauroyl-CoA + Acetyl-CoA. Lauroyl-CoA + Acetyl-CoA <=> CoA + 3-Oxotetradecanoyl-CoA (R03858, EC 2.3.1.16). Catalysed by acetyl-CoA acyltransferase: fadA6, fadA5, ltp1, MSIM_12520, MSIM_31960, MSIM_37930.
9) Lauroyl-CoA => 2-trans-Dodecenoyl-CoA. Lauroyl-CoA + FAD <=> 2-trans-Dodecenoyl-CoA + FADH2 (R03857, EC 1.3.3.6, 1.3.8.7, 1.3.8.8). Catalysed by acyl-CoA oxidase: MSIM_43200; acyl-CoA dehydrogenase: MSIM_09570, fadE23, MSIM_10910, fadE4, fadE2, fadE1, MSIM_23390, MSIM_24700, MSIM_26430, MSIM_31940, fadE13; long-chain-acyl-CoA dehydrogenase: fadE20, MSIM_18730.
10) 2-trans-Dodecenoyl-CoA <=> (S)-3-Hydroxydodecanoyl-CoA. (S)-3-Hydroxydodecanoyl-CoA <=> 2-trans-Dodecenoyl-CoA + H2O (R04170, EC 4.2.1.17). Catalysed by enoyl-CoA hydratase: echA12, echA17, echA8, echA14; 3-hydroxyacyl-CoA dehydrogenase / enoyl-CoA hydratase / 3-hydroxybutyryl-CoA epimerase: fadB.
11) (S)-3-Hydroxydodecanoyl-CoA <=> 3-Oxododecanoyl-CoA. (S)-3-Hydroxydodecanoyl-CoA + NAD+ <=> 3-Oxododecanoyl-CoA + NADH + H+ (R04741, EC 1.1.1.35). Catalysed by 3-hydroxyacyl-CoA dehydrogenase / enoyl-CoA hydratase / 3-hydroxybutyryl-CoA epimerase: fadB.
12) 3-Oxododecanoyl-CoA <=> Decanoyl-CoA + Acetyl-CoA. Decanoyl-CoA + Acetyl-CoA <=> CoA + 3-Oxododecanoyl-CoA (R04742, EC 2.3.1.16). Catalysed by acetyl-CoA acyltransferase: fadA6, fadA5, ltp1, MSIM_12520, MSIM_31960, MSIM_37930.
13) Decanoyl-CoA => trans-Dec-2-enoyl-CoA. Decanoyl-CoA + FAD <=> trans-Dec-2-enoyl-CoA + FADH2 (R04754, EC 1.3.3.6, 1.3.8.7, 1.3.8.8). Catalysed by acyl-CoA oxidase: MSIM_43200; acyl-CoA dehydrogenase: MSIM_09570, fadE23, MSIM_10910, fadE4, fadE2, fadE1, MSIM_23390, MSIM_24700, MSIM_26430, MSIM_31940, fadE13; long-chain-acyl-CoA dehydrogenase: fadE20, MSIM_18730.
14) trans-Dec-2-enoyl-CoA <=> (S)-Hydroxydecanoyl-CoA. (S)-Hydroxydecanoyl-CoA <=> trans-Dec-2-enoyl-CoA + H2O (R04744, EC 4.2.1.17). Catalysed by enoyl-CoA hydratase: echA12, echA17, echA8, echA14; 3-hydroxyacyl-CoA dehydrogenase / enoyl-CoA hydratase / 3-hydroxybutyryl-CoA epimerase: fadB.
15) (S)-Hydroxydecanoyl-CoA <=> 3-Oxodecanoyl-CoA. Reaction R04743. No gene is listed for this step.
16) 3-Oxodecanoyl-CoA <=> Octanoyl-CoA + Acetyl-CoA. Octanoyl-CoA + Acetyl-CoA <=> CoA + 3-Oxodecanoyl-CoA (R03778, EC 2.3.1.16). Catalysed by acetyl-CoA acyltransferase: fadA6, fadA5, ltp1, MSIM_12520, MSIM_31960, MSIM_37930.
17) Octanoyl-CoA => trans-Oct-2-enoyl-CoA. Octanoyl-CoA + FAD <=> trans-Oct-2-enoyl-CoA + FADH2 (R03777, EC 1.3.3.6, 1.3.8.7, 1.3.8.8). Catalysed by acyl-CoA oxidase: MSIM_43200; acyl-CoA dehydrogenase: MSIM_09570, fadE23, MSIM_10910, fadE4, fadE2, fadE1, MSIM_23390, MSIM_24700, MSIM_26430, MSIM_31940, fadE13; long-chain-acyl-CoA dehydrogenase: fadE20, MSIM_18730.
18) trans-Oct-2-enoyl-CoA <=> (S)-3-Hydroxyoctanoyl-CoA. (S)-3-Hydroxyoctanoyl-CoA <=> trans-Oct-2-enoyl-CoA + H2O (R04746, EC 4.2.1.17). Catalysed by enoyl-CoA hydratase: echA12, echA17, echA8, echA14; 3-hydroxyacyl-CoA dehydrogenase / enoyl-CoA hydratase / 3-hydroxybutyryl-CoA epimerase: fadB.
19) (S)-3-Hydroxyoctanoyl-CoA <=> 3-Oxooctanoyl-CoA. (S)-3-Hydroxyoctanoyl-CoA + NAD+ <=> 3-Oxooctanoyl-CoA + NADH + H+ (R04745, EC 1.1.1.35). Catalysed by 3-hydroxyacyl-CoA dehydrogenase / enoyl-CoA hydratase / 3-hydroxybutyryl-CoA epimerase: fadB.
20) 3-Oxooctanoyl-CoA <=> Hexanoyl-CoA + Acetyl-CoA. Hexanoyl-CoA + Acetyl-CoA <=> CoA + 3-Oxooctanoyl-CoA (R04747, EC 2.3.1.16). Catalysed by acetyl-CoA acyltransferase: fadA6, fadA5, ltp1, MSIM_12520, MSIM_31960, MSIM_37930.
21) Hexanoyl-CoA => trans-Hex-2-enoyl-CoA. Hexanoyl-CoA + FAD <=> trans-Hex-2-enoyl-CoA + FADH2 (R04751, EC 1.3.3.6, 1.3.8.7, 1.3.8.8). Catalysed by acyl-CoA oxidase: MSIM_43200; acyl-CoA dehydrogenase: MSIM_09570, fadE23, MSIM_10910, fadE4, fadE2, fadE1, MSIM_23390, MSIM_24700, MSIM_26430, MSIM_31940, fadE13; long-chain-acyl-CoA dehydrogenase: fadE20, MSIM_18730.
22) trans-Hex-2-enoyl-CoA <=> (S)-Hydroxyhexanoyl-CoA. (S)-Hydroxyhexanoyl-CoA <=> trans-Hex-2-enoyl-CoA + H2O (R04749, EC 4.2.1.17). Catalysed by enoyl-CoA hydratase: echA12, echA17, echA8, echA14; 3-hydroxyacyl-CoA dehydrogenase / enoyl-CoA hydratase / 3-hydroxybutyryl-CoA epimerase: fadB.
23) (S)-Hydroxyhexanoyl-CoA <=> 3-Oxohexanoyl-CoA. (S)-Hydroxyhexanoyl-CoA + NAD+ <=> 3-Oxohexanoyl-CoA + NADH + H+ (R04748, EC 1.1.1.35). Catalysed by 3-hydroxyacyl-CoA dehydrogenase / enoyl-CoA hydratase / 3-hydroxybutyryl-CoA epimerase: fadB.
24) 3-Oxohexanoyl-CoA <=> Butanoyl-CoA + Acetyl-CoA. Acetyl-CoA + Butanoyl-CoA <=> CoA + 3-Oxohexanoyl-CoA (R01177, EC 2.3.1.16, 2.3.1.9). Catalysed by acetyl-CoA C-acetyltransferase: MSIM_09550, fadA2 (MSIM_20240), fadA6, fadA5, ltp3 (MSIM_29540), MSIM_32640, MSIM_33260, MSIM_34750, fadA3 (MSIM_37090), fadA4 (MSIM_39890), MSIM_40210, MSIM_40460, MSIM_44400, MSIM_51280; acetyl-CoA acyltransferase: fadA6, fadA5, ltp1, MSIM_12520, MSIM_31960, MSIM_37930.
25) Butanoyl-CoA <=> Crotonoyl-CoA. Butanoyl-CoA + FAD <=> FADH2 + Crotonoyl-CoA (R01175, EC 1.3.3.6, 1.3.8.7). Catalysed by acyl-CoA oxidase: MSIM_43200; acyl-CoA dehydrogenase: MSIM_09570, fadE23, MSIM_10910, fadE4, fadE2, fadE1, MSIM_23390, MSIM_24700, MSIM_26430, MSIM_31940, fadE13.
26) Crotonoyl-CoA <=> (S)-3-Hydroxybutanoyl-CoA. (S)-3-Hydroxybutanoyl-CoA <=> Crotonoyl-CoA + H2O (R03026, EC 4.2.1.17). Catalysed by enoyl-CoA hydratase: echA12, echA17, echA8, echA14; 3-hydroxyacyl-CoA dehydrogenase / enoyl-CoA hydratase / 3-hydroxybutyryl-CoA epimerase: fadB.
27) (S)-3-Hydroxybutanoyl-CoA <=> Acetoacetyl-CoA. (S)-3-Hydroxybutanoyl-CoA + NAD+ <=> Acetoacetyl-CoA + NADH + H+ (R01975, EC 1.1.1.35). Catalysed by 3-hydroxyacyl-CoA dehydrogenase / enoyl-CoA hydratase / 3-hydroxybutyryl-CoA epimerase: fadB.
28) Acetoacetyl-CoA <=> Acetyl-CoA. 2 Acetyl-CoA <=> CoA + Acetoacetyl-CoA (R00238, EC 2.3.1.16, 2.3.1.9). Catalysed by acetyl-CoA C-acetyltransferase: MSIM_09550, fadA2, fadA6, fadA5, ltp3, MSIM_32640, MSIM_33260, MSIM_34750, fadA3, fadA4, MSIM_40210, MSIM_40460, MSIM_44400, MSIM_51280; acetyl-CoA acyltransferase: fadA6, fadA5, ltp1, MSIM_12520, MSIM_31960, MSIM_37930.

## Reaction sequence 3
1) Acetyl-CoA => Malonyl-CoA. ATP + Acetyl-CoA + HCO3- <=> ADP + Orthophosphate + Malonyl-CoA (R00742, EC 6.4.1.2). Catalysed by acetyl-CoA carboxylase biotin carboxyl carrier protein: MSIM_12340; acetyl-CoA/propionyl-CoA/long-chain acyl-CoA carboxylase, biotin carboxylase, biotin carboxyl carrier protein: MSIM_13640; acetyl-CoA/propionyl-CoA carboxylase carboxyl transferase subunit: accD6 (MSIM_45140).
2) Malonyl-CoA => Malonyl-[acyl-carrier protein]. Malonyl-CoA + Acyl-carrier protein <=> CoA + Malonyl-[acyl-carrier protein] (R01626, EC 2.3.1.39, 2.3.1.-). Catalysed by [acyl-carrier-protein] S-malonyltransferase: fabD2 (MSIM_16370), fabD (MSIM_45180); fatty acid synthase, bacteria type: fas.
3) From the substrate of step 1: Acetyl-CoA => Acetyl-[acyl-carrier protein]. Acetyl-CoA + Acyl-carrier protein <=> CoA + Acetyl-[acyl-carrier protein] (R01624, EC 2.3.1.-). Catalysed by fatty acid synthase, bacteria type: fas.
4) Acetyl-[acyl-carrier protein] + Malonyl-[acyl-carrier protein] => Acetoacetyl-[acp]. Reaction R04355 (fas), as in step 1 of reaction sequence 1.
  Alternative to steps 3-4: Acetyl-CoA + Malonyl-[acyl-carrier protein] => Acetoacetyl-[acp]. Acetyl-CoA + Malonyl-[acyl-carrier protein] <=> Acetoacetyl-[acp] + CoA + CO2 (R10707, EC 2.3.1.180). Catalysed by 3-oxoacyl-[acyl-carrier-protein] synthase III: MSIM_13360, MSIM_15480.

## Further reactions
  (6Z,9Z,12Z,15Z,18Z,21Z)-Tetracosahexaenoyl-CoA => (2E,6Z,9Z,12Z,15Z,18Z,21Z)-Tetracosaheptaenoyl-CoA. (6Z,9Z,12Z,15Z,18Z,21Z)-Tetracosahexaenoyl-CoA + Oxygen <=> (2E,6Z,9Z,12Z,15Z,18Z,21Z)-Tetracosaheptaenoyl-CoA + Hydrogen peroxide (R07934, EC 1.3.3.6). Catalysed by acyl-CoA oxidase: MSIM_43200.
  (6Z,9Z,12Z,15Z,18Z)-Tetracosapentaenoyl-CoA => (2E,6Z,9Z,12Z,15Z,18Z)-Tetracosahexaenoyl-CoA. (6Z,9Z,12Z,15Z,18Z)-Tetracosapentaenoyl-CoA + Oxygen <=> (2E,6Z,9Z,12Z,15Z,18Z)-Tetracosahexaenoyl-CoA + Hydrogen peroxide (R07950, EC 1.3.3.6). Catalysed by acyl-CoA oxidase: MSIM_43200.
  Hexadecanoic acid => Palmitoyl-CoA. ATP + Hexadecanoic acid + CoA <=> AMP + Palmitoyl-CoA + Diphosphate (R01280, EC 6.2.1.3). Catalysed by long-chain-fatty-acid---CoA ligase: MSIM_35640, MSIM_43580, MSIM_45990.
  Hexadecanoyl-[acp] => 3-Oxostearoyl-[acp]. Hexadecanoyl-[acp] + Malonyl-[acyl-carrier protein] <=> 3-Oxostearoyl-[acp] + Acyl-carrier protein + CO2 (R07762, EC 2.3.1.-). Catalysed by fatty acid synthase, bacteria type: fas.
  3-Oxostearoyl-[acp] => (3R)-3-Hydroxyoctadecanoyl-[acyl-carrier protein]. 3-Oxostearoyl-[acp] + NADPH + H+ <=> (3R)-3-Hydroxyoctadecanoyl-[acyl-carrier protein] + NADP+ (R07763, EC 1.1.1.100, 2.3.1.-). Catalysed by 3-oxoacyl-[acyl-carrier protein] reductase: MSIM_12430, fabG4, MSIM_22950, MSIM_31770, MSIM_34040, fabG_3, MSIM_34260, MSIM_35190, MSIM_35590, MSIM_35600, fabG2; fatty acid synthase, bacteria type: fas.
  (3R)-3-Hydroxyoctadecanoyl-[acyl-carrier protein] => (2E)-Octadecenoyl-[acp]. (3R)-3-Hydroxyoctadecanoyl-[acyl-carrier protein] <=> (2E)-Octadecenoyl-[acp] + H2O (R07764, EC 2.3.1.-). Catalysed by fatty acid synthase, bacteria type: fas.
  (2E)-Octadecenoyl-[acp] => Octadecanoyl-[acyl-carrier protein]. (2E)-Octadecenoyl-[acp] + NADH + H+ <=> Octadecanoyl-[acyl-carrier protein] + NAD+ (R07765, EC 1.3.1.9, 2.3.1.-). Catalysed by enoyl-[acyl-carrier protein] reductase II: MSIM_50220; fatty acid synthase, bacteria type: fas.
  Links Octadecanoyl-[acyl-carrier protein] and Oleoyl-[acyl-carrier protein]. Octadecanoyl-[acyl-carrier protein] + 2 Reduced ferredoxin + Oxygen + 2 H+ <=> Oleoyl-[acyl-carrier protein] + 2 Oxidized ferredoxin + 2 H2O (R03370, EC 1.14.19.2). Catalysed by acyl-[acyl-carrier protein] desaturase: desA1_1 (MSIM_31090), desA1_2 (MSIM_53420); acyl-[acyl-carrier protein] desaturase: desA2 (MSIM_37290).
  Hexadecanoyl-[acp] => Palmitoyl-CoA. Hexadecanoyl-[acp] + CoA <=> Palmitoyl-CoA + Acyl-carrier protein (R10700, EC 2.3.1.-). Catalysed by fatty acid synthase, bacteria type: fas.
  Links Stearoyl-CoA and Oleoyl-CoA. Stearoyl-CoA + NADPH + H+ + Oxygen <=> Oleoyl-CoA + NADP+ + 2 H2O (R12048, EC 1.14.19.-). Catalysed by NADPH-dependent stearoyl-CoA 9-desaturase: MSIM_00460, MSIM_12710, MSIM_12720, MSIM_22010, desA3 (MSIM_40130); stearoyl-CoA 9-desaturase NADPH oxidoreductase: MSIM_12730, MSIM_22020, MSIM_40120.

Name of this pathway: Fatty acid metabolism - Mycobacterium simiae
KEGG pathway msim01212
Class: Pathway map

## Modules complete in this genome
  beta-Oxidation, acyl-CoA synthesis (M00086)
  Fatty acid biosynthesis, initiation (M00082)
  Fatty acid biosynthesis, elongation (M00083)
  beta-Oxidation (M00087)
